One subsystem of AGORA2 Enterococcus faecium TX0133C, a genome-scale metabolic model of Enterococcus faecium TX0133C, version 2.01: 11 reactions and 17 genes.

1. 3-deoxy-D-arabino-heptulosonate 7-phosphate synthetase, EC 4.1.2.15
   D-Erythrose 4-phosphate + H2O + Phosphoenolpyruvate -> 2-Dehydro-3-deoxy-D-arabino-heptonate 7-phosphate + phosphate  (cytosol)
   Genes: HMPREF9527_RS03565 and unknown genes

2. 3-dehydroquinate synthase, EC 4.2.3.4
   2-Dehydro-3-deoxy-D-arabino-heptonate 7-phosphate -> 3-Dehydroquinate + phosphate  (cytosol)
   Genes: aroB or HMPREF9527_RS03570

3. 3-dehydroquinate dehydratase, irreversible, EC 4.2.1.10
   3-Dehydroquinate -> 3-Dehydroshikimate + H2O  (cytosol)
   Genes: HMPREF9527_RS09485 or E6A31_RS09485

4. shikimate dehydrogenase, EC 1.1.1.25
   3-Dehydroshikimate + H+ + NADPH <-> NADP+ + Shikimate  (cytosol)
   Genes: HMPREF9527_RS08015 or aroE

5. shikimate kinase, EC 2.7.1.71
   ATP + Shikimate -> ADP + H+ + Shikimate 5-phosphate  (cytosol)
   Genes: 749525.3.735_1.peg

6. 3-phosphoshikimate 1-carboxyvinyltransferase, EC 2.5.1.19
   Phosphoenolpyruvate + Shikimate 5-phosphate <-> 5-O-(1-Carboxyvinyl)-3-phosphoshikimate + phosphate  (cytosol)
   Genes: 749525.3.734_6.peg

7. chorismate synthase, EC 4.2.3.5
   5-O-(1-Carboxyvinyl)-3-phosphoshikimate -> chorismate + phosphate  (cytosol)
   Genes: 749525.3.732_9.peg

8. chorismate mutase, EC 5.4.99.5
   chorismate -> Prephenate  (cytosol)
   Genes: 749525.3.2516_10.peg

9. L-arogenate:2-oxoglutarate aminotransferase, EC 2.6.1.57
   L-Arogenate + Oxaloacetate <-> L-aspartate + Prephenate  (cytosol)
   Genes: 749525.3.1337_21.peg or 749525.3.1446_21.peg or 749525.3.2539_21.peg or 749525.3.2663_21.peg or 749525.3.399_18.peg

10. prephenate dehydratase, EC 4.2.1.51
   H+ + Prephenate -> CO2 + H2O + keto-phenylpyruvate  (cytosol)
   Genes: 749525.3.736_13.peg

11. Phenylalanine Transaminase, EC 2.6.1.1, 2.6.1.42, 2.6.1.5, 2.6.1.57, 2.6.1.58, 2.6.1.9
   2-Oxoglutarate + L-phenylalanine <-> L-glutamate + keto-phenylpyruvate  (cytosol)
   Genes: 749525.3.1337_21.peg or 749525.3.1446_21.peg or 749525.3.2539_21.peg or 749525.3.2663_21.peg or 749525.3.399_18.peg

Genes: 749525.3.2516_10.peg, 749525.3.732_9.peg, HMPREF9527_RS03565, aroB, HMPREF9527_RS03570, HMPREF9527_RS09485, E6A31_RS09485, 749525.3.1337_21.peg, 749525.3.1446_21.peg, 749525.3.2539_21.peg, 749525.3.2663_21.peg, 749525.3.399_18.peg, 749525.3.736_13.peg, 749525.3.734_6.peg, HMPREF9527_RS08015, aroE, 749525.3.735_1.peg

Subsystem: Phenylalanine metabolism